One subsystem of 29914471_MC_GEM (izzymgm/SBMLfiles_kbase), a genome-scale metabolic model of an organism or community that the file does not name: 21 reactions and 2 genes.
The model file names no subsystems; reactions are grouped by the subsystem or pathway that their identifiers have in BiGG, VMH, KEGG or MetaCyc, so a group may be only a fragment of its pathway.

reaction | equation | compartment | EC | gene rule | PMID
RXN-9663 | a trans hexadecenoyl-[acp] + NADH + H+ => a palmitoyl-[acp] + NAD+ | CCO-CYTOSOL | 1.3.1.9 | blongannot.CDS.3787 | -
RXN-9661 | a (2E)-dodec-2-enoyl-[acp] + NADH + H+ => a dodecanoyl-[acp] + NAD+ | CCO-CYTOSOL | 1.3.1.9 | blongannot.CDS.3787 | -
RXN-9535 | a dodecanoyl-[acp] + a malonyl-[acp] + H+ => a 3-oxo-myristoyl-[acp] + CO2 + a holo-[acyl-carrier protein] | CCO-CYTOSOL | 2.3.1.41, 2.3.1.85, 2.3.1.86 | blongannot.CDS.3787 | -
RXN-9536 | a 3-oxo-myristoyl-[acp] + NADPH + H+ => a (3R)-3-hydroxymyristoyl-[acp] + NADP+ | CCO-CYTOSOL | 1.1.1.100, 2.3.1.85, 2.3.1.86 | blongannot.CDS.2168 or blongannot.CDS.3787 | -
RXN-9537 | a (3R)-3-hydroxymyristoyl-[acp] => a trans tetradec-2-enoyl-[acp] + H2O | CCO-CYTOSOL | 2.3.1.85, 2.3.1.86, 4.2.1.59 | blongannot.CDS.3787 | -
RXN-9662 | a trans tetradec-2-enoyl-[acp] + NADH + H+ => a myristoyl-[acp] + NAD+ | CCO-CYTOSOL | 1.3.1.9 | blongannot.CDS.3787 | -
RXN-9539 | a myristoyl-[acp] + a malonyl-[acp] + H+ => a 3-oxo-palmitoyl-[acp] + CO2 + a holo-[acyl-carrier protein] | CCO-CYTOSOL | 2.3.1.41 | blongannot.CDS.3787 | -
ACP-S-ACETYLTRANSFER-RXN | acetyl-CoA + a holo-[acyl-carrier protein] => CoA + an acetyl-[acp] | CCO-CYTOSOL | 2.3.1.38, 2.3.1.85, 2.3.1.86 | blongannot.CDS.3787 | -
3-OXOACYL-ACP-SYNTH-BASE-RXN | an acetyl-[acp] + a malonyl-[acp] + H+ => a holo-[acyl-carrier protein] + an acetoacetyl-[acp] + CO2 | CCO-CYTOSOL | 2.3.1.41, 2.3.1.85, 2.3.1.86 | blongannot.CDS.3787 | -
MALONYL-COA-ACP-TRANSACYL-RXN | a holo-[acyl-carrier protein] + malonyl-CoA => CoA + a malonyl-[acp] | CCO-CYTOSOL | 2.3.1.86 | blongannot.CDS.3787 | -
RXN-9531 | a decanoyl-[acp] + a malonyl-[acp] + H+ => a 3-oxo-dodecanoyl-[acp] + CO2 + a holo-[acyl-carrier protein] | CCO-CYTOSOL | 2.3.1.41 | blongannot.CDS.3787 | -
RXN-9527 | an octanoyl-[acp] + a malonyl-[acp] + H+ => a 3-oxo-decanoyl-[acp] + CO2 + a holo-[acyl-carrier protein] | CCO-CYTOSOL | 2.3.1.41 | blongannot.CDS.3787 | -
RXN-9528 | a 3-oxo-decanoyl-[acp] + NADPH + H+ => a (3R)-3-hydroxydecanoyl-[acp] + NADP+ | CCO-CYTOSOL | 1.1.1.100, 2.3.1.85, 2.3.1.86 | blongannot.CDS.2168 or blongannot.CDS.3787 | -
RXN-9523 | a hexanoyl-[acyl-carrier-protein] + a malonyl-[acp] + H+ => a 3-oxo-octanoyl-[acp] + CO2 + a holo-[acyl-carrier protein] | CCO-CYTOSOL | 2.3.1.41 | blongannot.CDS.3787 | -
RXN-9524 | a 3-oxo-octanoyl-[acp] + NADPH + H+ => a (3R)-3-hydroxyoctanoyl-[acp] + NADP+ | CCO-CYTOSOL | 1.1.1.100, 2.3.1.85, 2.3.1.86 | blongannot.CDS.2168 or blongannot.CDS.3787 | -
4.2.1.59-RXN | a (3R)-3-hydroxyoctanoyl-[acp] => a trans oct-2-enoyl-[acp] + H2O | CCO-CYTOSOL | 2.3.1.85, 2.3.1.86, 4.2.1.59 | blongannot.CDS.3787 | -
RXN-9659 | a trans oct-2-enoyl-[acp] + NADH + H+ => an octanoyl-[acp] + NAD+ | CCO-CYTOSOL | 1.3.1.9 | blongannot.CDS.3787 | -
RXN-9516 | a butyryl-[acp] + a malonyl-[acp] + H+ => a 3-oxo-hexanoyl-[acp] + CO2 + a holo-[acyl-carrier protein] | CCO-CYTOSOL | 2.3.1.41 | blongannot.CDS.3787 | -
RXN-9514 | an acetoacetyl-[acp] + NADPH + H+ => a (3R)-3-hydroxybutanoyl-[acp] + NADP+ | CCO-CYTOSOL | 1.1.1.100, 2.3.1.85, 2.3.1.86 | blongannot.CDS.2168 or blongannot.CDS.3787 | -
4.2.1.58-RXN | a (3R)-3-hydroxybutanoyl-[acp] => H2O + a crotonyl-[acp] | CCO-CYTOSOL | 2.3.1.85, 2.3.1.86, 4.2.1.59 | blongannot.CDS.3787 | -
RXN-9658 | a trans hex-2-enoyl-[acp] + NADH + H+ => a hexanoyl-[acyl-carrier-protein] + NAD+ | CCO-CYTOSOL | 1.3.1.9 | blongannot.CDS.3787 | -

Genes: blongannot.CDS.3787, blongannot.CDS.2168

Subsystem: Fatty acid biosynthesis